Vitamin B6 metabolism - Streptococcus pyogenes STAB901 (serotype M44)
KEGG pathway spyo00750
Organism: Streptococcus pyogenes STAB901 (serotype M44) (Prokaryotes > Bacteria > Bacilli > Streptococcus)
Genes are placed on KEGG's reference pathway by orthology. The organism may not use every step.
Class: Metabolism > Metabolism of cofactors and vitamins

Reactions:
* Pyridoxal => Pyridoxal phosphate. ATP + Pyridoxal <=> ADP + Pyridoxal phosphate (R00174, EC 2.7.1.35). Catalysed by pyridoxine kinase: STAB901_05205, STAB901_07835.
* Pyridoxine => Pyridoxine phosphate. ATP + Pyridoxine <=> ADP + Pyridoxine phosphate (R01909, EC 2.7.1.35). Catalysed by pyridoxine kinase: STAB901_05205, STAB901_07835.
* Pyridoxamine => Pyridoxamine phosphate. ATP + Pyridoxamine <=> ADP + Pyridoxamine phosphate (R02493, EC 2.7.1.35). Catalysed by pyridoxine kinase: STAB901_05205, STAB901_07835.
